Cardiolipin Biosynthesis CL(20:2(11Z,14Z)/18:4(6Z,9Z,12Z,15Z)/18:1(9Z)/16:1(9Z)) (SMP0243943)

Organism: Homo sapiens
Category: Metabolite Pathway / Metabolic

Description:
Cardiolipin (CL) is an important component of the inner mitochondrial membrane where it constitutes about 20% of the total lipid composition. It is essential for the optimal function of numerous enzymes that are involved in mitochondrial energy metabolism (Wikipedia). Cardiolipin biosynthesis occurs mainly in the mitochondria, but there also exists an alternative synthesis route for CDP-diacylglycerol that takes place in the endoplasmic reticulum. This second route may supplement this pathway. All membrane-localized enzymes are coloured dark green in the image. First, dihydroxyacetone phosphate (or glycerone phosphate) from glycolysis is used by the cytosolic enzyme glycerol-3-phosphate dehydrogenase [NAD(+)] to synthesize sn-glycerol 3-phosphate. Second, the mitochondrial outer membrane enzyme glycerol-3-phosphate acyltransferase esterifies an acyl-group to the sn-1 position of sn-glycerol 3-phosphate to form 1-acyl-sn-glycerol 3-phosphate (lysophosphatidic acid or LPA). Third, the enzyme 1-acyl-sn-glycerol-3-phosphate acyltransferase converts LPA into phosphatidic acid (PA or 1,2-diacyl-sn-glycerol 3-phosphate) by esterifying an acyl-group to the sn-2 position of the glycerol backbone. PA is then transferred to the inner mitochondrial membrane to continue cardiolipin synthesis. Fourth, magnesium-dependent phosphatidate cytidylyltransferase catalyzes the conversion of PA into CDP-diacylglycerol. Fifth, CDP-diacylglycerol--glycerol-3-phosphate 3-phosphatidyltransferase synthesizes phosphatidylglycerophosphate (PGP). Sixth, phosphatidylglycerophosphatase and protein-tyrosine phosphatase dephosphorylates PGP to form phosphatidylglycerol (PG). Last, cardiolipin synthase catalyzes the synthesis of cardiolipin by transferring a phosphatidyl group from a second CDP-diacylglycerol to PG. It requires a divalent metal cation cofactor.

Proteins:
Glycerol-3-phosphate dehydrogenase [NAD(+)], cytoplasmic (GPD1, P21695); 1-Acyl-sn-glycerol-3-phosphate acyltransferase epsilon (AGPAT5, Q9NUQ2); Phosphatidate cytidylyltransferase 2 (CDS2, O95674); CDP-diacylglycerol--glycerol-3-phosphate 3-phosphatidyltransferase, mitochondrial (PGS1, Q32NB8); Phosphatidylglycerophosphatase and protein-tyrosine phosphatase 1 (PTPMT1, Q8WUK0); Cardiolipin synthase (CRLS1, Q9UJA2); Glycerol-3-phosphate acyltransferase

Genes in the diagram:
GPAM

Metabolites:
CDP-DG(18:1(9Z)/16:1(9Z)); Coenzyme A; Cytidine monophosphate; Cytidine triphosphate; Dihydroxyacetone phosphate; Eicosadienoyl-CoA; Glycerol 3-phosphate; Hydrogen Ion; LysoPA(20:2(11Z,14Z)/0:0); NAD; NADH; PA(20:2(11Z,14Z)/18:4(6Z,9Z,12Z,15Z)); PG(16:0/16:0); Phosphate; Pyrophosphate; Stearidonoyl-CoA; Water

Reactions among these elements:
1. Dihydroxyacetone phosphate + NADH => Glycerol 3-phosphate + NAD; catalysed by Glycerol-3-phosphate dehydrogenase [NAD(+)], cytoplasmic (GPD1)
2. Eicosadienoyl-CoA + Glycerol 3-phosphate => Coenzyme A + LysoPA(20:2(11Z,14Z)/0:0); catalysed by Glycerol-3-phosphate acyltransferase (GPAM)

References:
PMID 16678169, PMID 21173190, PMID 22409430, PMID 18238778, PMID 24549054, PMID 7772607, PMID 14702039, PMID 17974005